Lysine biosynthesis in Haemophilus influenzae
Subsystem of 727.972 (emmamglass/PATHGENN), a genome-scale metabolic model of Haemophilus influenzae. It holds 10 reactions and 11 genes.
The model file names no subsystems; reactions are grouped by the subsystem or pathway that their identifiers have in BiGG, VMH, KEGG or MetaCyc, so a group may be only a fragment of its pathway.
Gene identifiers with a prefix, such as hin:HI1634, appear to be sequence matches in KEGG and can belong to other species.

- Succinyl-CoA + tetrahydrodipicolinate + H2O <=> N-Succinyl-L-2-amino-6-oxopimelate + CoA in the cytosol. Succinyl-Coa:2,3,4,5-Tetrahydropyridine-2,6-Dicarboxylate N-Succinyltransferase (EC 2.3.1.117), encoded by hin:HI1634.
- 2-Oxoglutarate + N-Succinyl-L-2,6-diaminopimelate <=> L-Glutamate + N-Succinyl-L-2-amino-6-oxopimelate in the cytosol. N-Succinyl-L-2,6-Diaminoheptanedioate:2-Oxoglutarate Amino-Transferase (EC 2.6.1.17), no gene assigned.
- N-Succinyl-L-2,6-diaminopimelate + H2O <=> LL-2,6-Diaminopimelate + Succinate in the cytosol. N-Succinyl-LL-2,6-diaminoheptanedioate amidohydrolase (EC 3.5.1.18), encoded by hil:HICON_03750.
- N-acetyl-LL-2,6-diaminopimelate + H2O <=> LL-2,6-Diaminopimelate + Acetate in the cytosol. N6-Acetyl-LL-2,6-diaminoheptanedioate amidohydrolase (EC 3.5.1.47), encoded by ble:BleG1_2410.
- LL-2,6-Diaminopimelate <=> meso-2,6-Diaminopimelate in the cytosol. DAPE (EC 5.1.1.7), encoded by hiq:CGSHiGG_07245.
- meso-2,6-Diaminopimelate + H+ => CO2 + L-Lysine in the cytosol. DAP-decarboxylase (EC 4.1.1.20), encoded by hic:NTHIC486_00257.
- UDP-N-acetylmuramoyl-L-alanyl-D-glutamate + ATP + meso-2,6-Diaminopimelate => UDP-N-acetylmuramoyl-L-alanyl-D-gamma-glutamyl-meso-2-6-diaminopimelate + ADP + Phosphate + H+ in the cytosol. Udp-N-Acetylmuramoyl-L-Alanyl-D-Glutamate:(L)-Meso-2,6-Diaminoheptanedioate Gamma-Ligase (Adp-Forming) (EC 6.3.2.13), encoded by hip:CGSHiEE_06385.
- Ala-Ala + UDP-N-acetylmuramoyl-L-alanyl-D-gamma-glutamyl-meso-2-6-diaminopimelate + ATP <=> UDP-N-acetylmuramoyl-L-alanyl-D-glutamyl-6-carboxy-L-lysyl-D-alanyl- D-alanine + ADP + Phosphate + H+ in the cytosol. UDP-N-acetylmuramoyl-L-alanyl-D-glutamyl-meso-2,6-diaminopimeloyl-D-alanyl-D-alanine synthetase (EC 6.3.2.10, 6.3.2.15), encoded by hif:HIBPF_11410 or kim:G3T16_04170 or halk:CUU95_12670 or hmo:HM1_1592.
- NAD + tetrahydrodipicolinate <=> Dihydrodipicolinate + NADH + H+ in the cytosol. (S)-2,3,4,5-tetrahydropyridine-2,6-dicarboxylate:NAD(P)+ oxidoreductase (EC 1.3.1.26), encoded by hiq:CGSHiGG_01420.
- NADP + tetrahydrodipicolinate <=> NADPH + H+ + Dihydrodipicolinate in the cytosol. (S)-2,3,4,5-tetrahydropyridine-2,6-dicarboxylate:NAD(P)+ oxidoreductase (EC 1.3.1.26), encoded by hiq:CGSHiGG_01420.

Genes: hif:HIBPF_11410, kim:G3T16_04170, halk:CUU95_12670, hmo:HM1_1592, hin:HI1634, hil:HICON_03750, hic:NTHIC486_00257, ble:BleG1_2410, hip:CGSHiEE_06385, hiq:CGSHiGG_07245, hiq:CGSHiGG_01420